Lactobacillus taiwanensis strain 609h (Tjmoutinho/Lactobacillus): Peptidoglycan biosynthesis
Organism: Lactobacillus taiwanensis
7 reactions and 4 genes.
The model file names no subsystems; reactions are grouped by the subsystem or pathway that their identifiers have in BiGG, VMH, KEGG or MetaCyc, so a group may be only a fragment of its pathway.

1. UDP-N-acetylmuramoyl-L-alanyl-D-glutamate:L-lysine gamma-ligase (ADP-forming), EC 6.3.2.7
   ATP + L-Lysine + UDP-N-acetylmuramoyl-L-alanyl-D-glutamate <-> ADP + Phosphate + H+ + UDP-N-acetylmuramoyl-L-alanyl-D-glutamyl-L-lysine  (cytosol)
   Genes: 508451_._6_._peg_._1453

2. Undecaprenyl-diphosphate phosphohydrolase, EC 3.6.1.27
   H2O + Bactoprenyl diphosphate -> Phosphate + 2 H+ + Undecaprenylphosphate  (cytosol)

3. UDPMurAc(oyl-L-Ala-D-gamma-Glu-L-Lys-D-Ala-D-Ala):undecaprenyl-phosphate phospho-N-acetylmuramoyl-pentapeptide-transferase, EC 2.7.8.13
   Undecaprenylphosphate + UDPMurAc(oyl-L-Ala-D-gamma-Glu-L-Lys-D-Ala-D-Ala) <-> UMP + MurAc(oyl-L-Ala-D-gamma-Glu-L-Lys-D-Ala-D-Ala)-diphospho- undecaprenol  (cytosol)
   Genes: 508451_._6_._peg_._2127

4. UDP-N-acetylmuramoyl-L-alanyl-gamma-D-glutamyl-meso-2,6-diaminopimeloyl-D-alanyl-D-alanine:undecaprenyl-phosphate phospho-N-acetylmuramoyl-pentapeptide-transferase, EC 2.7.8.13
   Undecaprenylphosphate + UDP-N-acetylmuramoyl-L-alanyl-D-glutamyl-6-carboxy-L-lysyl-D-alanyl- D-alanine <-> UMP + Undecaprenyl-diphospho-N-acetylmuramoyl-L-alanyl-D-glutamyl-meso-2-6-diaminopimeloyl-D-alanyl-D-alanine  (cytosol)
   Genes: 508451_._6_._peg_._2127

5. UDP-N-acetyl-D-glucosamine:undecaprenyl-diphospho-N-acetylmuramoyl-L-alanyl-gamma-D-glutamyl-meso-2,6-diaminopimeloyl-D-alanyl-D-alanine 4-beta-N-acetylglucosaminlytransferase, EC 2.4.1.227
   UDP-N-acetylglucosamine + Undecaprenyl-diphospho-N-acetylmuramoyl-L-alanyl-D-glutamyl-meso-2-6-diaminopimeloyl-D-alanyl-D-alanine <-> UDP + Undecaprenyl-diphospho-N-acetylmuramoyl--N-acetylglucosamine-L-ala-D-glu-meso-2-6-diaminopimeloyl-D-ala-D-ala  (cytosol)
   Genes: 508451_._6_._peg_._2125

6. UDP-N-acetyl-D-glucosamine:N-acetyl-alpha-D-muramyl(oyl-L-Ala-gamma-D-Glu-L-Lys-D-Ala-D-Ala)-diphosphoundecaprenol 4-beta-N-acetylglucosaminlytransferase, EC 2.4.1.227
   UDP-N-acetylglucosamine + MurAc(oyl-L-Ala-D-gamma-Glu-L-Lys-D-Ala-D-Ala)-diphospho- undecaprenol <-> UDP + Undecaprenyl-diphospho-N-acetylmuramoyl-(N-acetylglucosamine)-L-alanyl-gamma-D-glutamyl-L-lysyl-D-alanyl-D-alanine  (cytosol)
   Genes: 508451_._6_._peg_._2125

7. Undecaprenyl-diphospho-N-acetylmuramoyl-(N-acetylglucosamine)-L-alanyl-gamma-D-glutamyl-L-lysyl-D-alanyl-D-alanine:ammonia ligase (ADP-forming), EC 6.3.5.-
   ATP + NH3 + Undecaprenyl-diphospho-N-acetylmuramoyl-(N-acetylglucosamine)-L-alanyl-gamma-D-glutamyl-L-lysyl-D-alanyl-D-alanine -> ADP + Phosphate + H+ + Undecaprenyl-diphospho-N-acetylmuramoyl-(N-acetylglucosamine)-L-alanyl-D-isoglutaminyl-L-lysyl-D-alanyl-D-alanine  (cytosol)
   Genes: 508451_._6_._peg_._1447